Transport reactions in Homo sapiens (part 3 of 20)
Subsystem of blankName (QuantitativeBiology/ai-hackathon-humangem), a genome-scale metabolic model of Homo sapiens. It holds 4157 reactions and 563 genes.

307. MAR06212
   HCO3- [cytosol] + prostaglandin I2 [extracellular] + S-glutathionyl-2-4-dinitrobenzene [cytosol] ⇌ HCO3- [extracellular] + prostaglandin I2 [cytosol] + S-glutathionyl-2-4-dinitrobenzene [extracellular]
   Genes: SLCO1B1
   Evidence: PMID 14579113, 11076396

308. MAR06213
   HCO3- [cytosol] + prostaglandin I2 [extracellular] + S-glutathionyl-ethacrynic acid [cytosol] ⇌ HCO3- [extracellular] + prostaglandin I2 [cytosol] + S-glutathionyl-ethacrynic acid [extracellular]
   Genes: SLCO1B1
   Evidence: PMID 14579113, 11076396

309. Transport of Phosphoenolpyruvate (MAR09112), EC 1.5.1.2
   HCO3- [extracellular] + PEP [cytosol] ⇌ HCO3- [cytosol] + PEP [extracellular]

310. MAR01878
   HCO3- [cytosol] + taurocholate [extracellular] → HCO3- [extracellular] + taurocholate [cytosol]
   Genes: SLCO1A2 or SLCO4A1 or SLCO1B3 or SLCO1B1

311. Folate Transport by OATP (MAR09885)
   folate [extracellular] + HCO3- [cytosol] ⇌ folate [cytosol] + HCO3- [extracellular]
   Genes: SLCO1A2 or SLCO1B1

312. MAR07684
   folate [cytosol] + hydroxide [extracellular] ⇌ folate [extracellular] + hydroxide [cytosol]
   Genes: SLC19A1
   Evidence: PMID 9602167

313. MAR05007
   folate [extracellular] → folate [cytosol]
   Genes: FOLR1 or FOLR3 or FOLR2
   Evidence: PMID 14739191, 14977409, 14998787, 16109384, 16171773, 16750224

314. MAR05006
   folate [cytosol] → folate [mitochondria]
   Evidence: PMID 14739191, 14977409, 14998787, 16109384, 16171773, 16750224

315. Folate Transport via Anion Antiport (MAR01047), EC 3.1.3.11
   folate [extracellular] + H2O [cytosol] ⇌ folate [cytosol] + H2O [extracellular]
   Genes: SLC19A1
   Evidence: PMID 11375437, 14770311

316. Folate Transport by ABCa11 (MAR09882)
   ATP [cytosol] + folate [cytosol] + H2O [cytosol] → ADP [cytosol] + folate [extracellular] + H+ [cytosol] + Pi [cytosol]
   Genes: ABCB4 or ABCC2 or ABCC1 or ABCC5 or ABCG2 or ABCC11 or ABCC4

317. Transport of Folate (MAR06893)
   folate [extracellular] + H+ [extracellular] → folate [cytosol] + H+ [cytosol]
   Genes: SLC46A1
   Evidence: PMID 19762432
   Note: https://doi.org/10.1258/000456306775141713 chapter 17, page 353

318. Folate Transport by Oat1 (MAR09883)
   AKG [cytosol] + folate [extracellular] + Na+ [extracellular] ⇌ AKG [extracellular] + folate [cytosol] + Na+ [cytosol]
   Genes: SLC22A6

319. MAR04933
   AKG [extracellular] + Na+ [extracellular] → AKG [cytosol] + Na+ [cytosol]
   Genes: SLC25A19
   Evidence: PMID 11287335, 11327718

320. MAR09588
   AKG [cytosol] + cimetidine [extracellular] → AKG [extracellular] + cimetidine [cytosol]
   Genes: SLC22A7 or SLC22A8 or SLC22A6

321. MAR05992
   AKG [extracellular] + 3 Na+ [extracellular] → AKG [cytosol] + 3 Na+ [cytosol]
   Genes: SLC13A3
   Evidence: PMID 12739168, 12915942

322. MAR06014
   AKG [cytosol] + pyruvate [extracellular] ⇌ AKG [extracellular] + pyruvate [cytosol]
   Genes: SLC16A8 or SLC16A6 or SLC16A7 or SLC16A3 or SLC16A1 or SLC16A4 or SLC16A5
   Evidence: PMID 12739169

323. MAR06022
   acetate [extracellular] + AKG [cytosol] ⇌ acetate [cytosol] + AKG [extracellular]
   Genes: SLC16A8 or SLC16A6 or SLC16A7 or SLC16A3 or SLC16A1 or SLC16A4 or SLC16A5
   Evidence: PMID 12739169

324. MAR06001
   acetate [cytosol] + acetoacetate [extracellular] ⇌ acetate [extracellular] + acetoacetate [cytosol]
   Genes: SLC16A8 or SLC16A6 or SLC16A7 or SLC16A3 or SLC16A1 or SLC16A4 or SLC16A5
   Evidence: PMID 12739169

325. MAR04934
   acetate [extracellular] + Na+ [extracellular] → acetate [cytosol] + Na+ [cytosol]
   Evidence: PMID 12107270, 12739169, 12829793, 17245649, 18375207, 8476015, 8557697, 9786900

326. MAR06008
   2-hydroxybutyrate [cytosol] + acetate [extracellular] ⇌ 2-hydroxybutyrate [extracellular] + acetate [cytosol]
   Genes: SLC16A8 or SLC16A6 or SLC16A7 or SLC16A3 or SLC16A1 or SLC16A4 or SLC16A5
   Evidence: PMID 12739169

327. MAR06006
   2-hydroxybutyrate [cytosol] + acetoacetate [extracellular] ⇌ 2-hydroxybutyrate [extracellular] + acetoacetate [cytosol]
   Genes: SLC16A8 or SLC16A6 or SLC16A7 or SLC16A3 or SLC16A1 or SLC16A4 or SLC16A5
   Evidence: PMID 12739169

328. MAR06007
   2-hydroxybutyrate [cytosol] + pyruvate [extracellular] ⇌ 2-hydroxybutyrate [extracellular] + pyruvate [cytosol]
   Genes: SLC16A8 or SLC16A6 or SLC16A7 or SLC16A3 or SLC16A1 or SLC16A4 or SLC16A5
   Evidence: PMID 12739169

329. MAR06009
   2-hydroxybutyrate [cytosol] + formate [extracellular] ⇌ 2-hydroxybutyrate [extracellular] + formate [cytosol]
   Genes: SLC16A8 or SLC16A6 or SLC16A7 or SLC16A3 or SLC16A1 or SLC16A4 or SLC16A5
   Evidence: PMID 12739169

330. MAR06010
   2-hydroxybutyrate [cytosol] + propanoate [extracellular] ⇌ 2-hydroxybutyrate [extracellular] + propanoate [cytosol]
   Genes: SLC16A8 or SLC16A6 or SLC16A7 or SLC16A3 or SLC16A1 or SLC16A4 or SLC16A5
   Evidence: PMID 12739169

331. MAR06011
   2-hydroxybutyrate [cytosol] + L-lactate [extracellular] ⇌ 2-hydroxybutyrate [extracellular] + L-lactate [cytosol]
   Genes: SLC16A8 or SLC16A6 or SLC16A7 or SLC16A3 or SLC16A1 or SLC16A4 or SLC16A5
   Evidence: PMID 12739169

332. MAR06012
   2-hydroxybutyrate [cytosol] + butyrate [extracellular] ⇌ 2-hydroxybutyrate [extracellular] + butyrate [cytosol]
   Genes: SLC16A8 or SLC16A6 or SLC16A7 or SLC16A3 or SLC16A1 or SLC16A4 or SLC16A5
   Evidence: PMID 12739169

333. MAR06013
   2-hydroxybutyrate [cytosol] + retinoate [extracellular] ⇌ 2-hydroxybutyrate [extracellular] + retinoate [cytosol]
   Genes: SLC16A8 or SLC16A6 or SLC16A7 or SLC16A3 or SLC16A1 or SLC16A4 or SLC16A5
   Evidence: PMID 12739169

334. MAR06030
   2-hydroxybutyrate [cytosol] + AKG [extracellular] ⇌ 2-hydroxybutyrate [extracellular] + AKG [cytosol]
   Genes: SLC16A8 or SLC16A6 or SLC16A7 or SLC16A3 or SLC16A1 or SLC16A4 or SLC16A5
   Evidence: PMID 12739169

335. MAR06054
   (R)-3-hydroxybutanoate [cytosol] + 2-hydroxybutyrate [extracellular] ⇌ (R)-3-hydroxybutanoate [extracellular] + 2-hydroxybutyrate [cytosol]
   Genes: SLC16A8 or SLC16A6 or SLC16A7 or SLC16A3 or SLC16A1 or SLC16A4 or SLC16A5
   Evidence: PMID 12739169

336. MAR05018
   (R)-3-hydroxybutanoate [extracellular] + H+ [extracellular] → (R)-3-hydroxybutanoate [cytosol] + H+ [cytosol]
   Genes: SLC16A8 or SLC16A6 or SLC16A7 or SLC16A3 or SLC16A1 or SLC16A4 or SLC16A5
   Evidence: PMID 12739169, 18305372

337. MAR06021
   (R)-3-hydroxybutanoate [cytosol] + pyruvate [extracellular] ⇌ (R)-3-hydroxybutanoate [extracellular] + pyruvate [cytosol]
   Genes: SLC16A8 or SLC16A6 or SLC16A7 or SLC16A3 or SLC16A1 or SLC16A4 or SLC16A5
   Evidence: PMID 12739169

338. MAR06029
   (R)-3-hydroxybutanoate [cytosol] + AKG [extracellular] ⇌ (R)-3-hydroxybutanoate [extracellular] + AKG [cytosol]
   Genes: SLC16A8 or SLC16A6 or SLC16A7 or SLC16A3 or SLC16A1 or SLC16A4 or SLC16A5
   Evidence: PMID 12739169

339. MAR06036
   (R)-3-hydroxybutanoate [cytosol] + acetate [extracellular] ⇌ (R)-3-hydroxybutanoate [extracellular] + acetate [cytosol]
   Genes: SLC16A8 or SLC16A6 or SLC16A7 or SLC16A3 or SLC16A1 or SLC16A4 or SLC16A5
   Evidence: PMID 12739169

340. MAR06041
   (R)-3-hydroxybutanoate [cytosol] + formate [extracellular] ⇌ (R)-3-hydroxybutanoate [extracellular] + formate [cytosol]
   Genes: SLC16A8 or SLC16A6 or SLC16A7 or SLC16A3 or SLC16A1 or SLC16A4 or SLC16A5
   Evidence: PMID 12739169

341. MAR06045
   (R)-3-hydroxybutanoate [cytosol] + propanoate [extracellular] ⇌ (R)-3-hydroxybutanoate [extracellular] + propanoate [cytosol]
   Genes: SLC16A8 or SLC16A6 or SLC16A7 or SLC16A3 or SLC16A1 or SLC16A4 or SLC16A5
   Evidence: PMID 12739169

342. MAR06047
   (R)-3-hydroxybutanoate [cytosol] + acetoacetate [extracellular] ⇌ (R)-3-hydroxybutanoate [extracellular] + acetoacetate [cytosol]
   Genes: SLC16A8 or SLC16A6 or SLC16A7 or SLC16A3 or SLC16A1 or SLC16A4 or SLC16A5
   Evidence: PMID 12739169

343. MAR06050
   (R)-3-hydroxybutanoate [cytosol] + L-lactate [extracellular] ⇌ (R)-3-hydroxybutanoate [extracellular] + L-lactate [cytosol]
   Genes: SLC16A8 or SLC16A6 or SLC16A7 or SLC16A3 or SLC16A1 or SLC16A4 or SLC16A5
   Evidence: PMID 12739169

344. MAR06052
   (R)-3-hydroxybutanoate [cytosol] + butyrate [extracellular] ⇌ (R)-3-hydroxybutanoate [extracellular] + butyrate [cytosol]
   Genes: SLC16A8 or SLC16A6 or SLC16A7 or SLC16A3 or SLC16A1 or SLC16A4 or SLC16A5
   Evidence: PMID 12739169

345. MAR06053
   (R)-3-hydroxybutanoate [cytosol] + retinoate [extracellular] ⇌ (R)-3-hydroxybutanoate [extracellular] + retinoate [cytosol]
   Genes: SLC16A8 or SLC16A6 or SLC16A7 or SLC16A3 or SLC16A1 or SLC16A4 or SLC16A5
   Evidence: PMID 12739169

346. MAR06005
   acetoacetate [cytosol] + retinoate [extracellular] ⇌ acetoacetate [extracellular] + retinoate [cytosol]
   Genes: SLC16A8 or SLC16A6 or SLC16A7 or SLC16A3 or SLC16A1 or SLC16A4 or SLC16A5
   Evidence: PMID 12739169

347. MAR04976
   acetoacetate [extracellular] + H+ [extracellular] → acetoacetate [cytosol] + H+ [cytosol]
   Genes: SLC16A8 or SLC16A6 or SLC16A7 or SLC16A3 or SLC16A1 or SLC16A4 or SLC16A5
   Evidence: PMID 12107270, 12739169, 12829793, 17173541, 17245649, 18305372, 18375207, 8476015, 8557697, 9786900

348. MAR06000
   acetoacetate [cytosol] + pyruvate [extracellular] ⇌ acetoacetate [extracellular] + pyruvate [cytosol]
   Genes: SLC16A8 or SLC16A6 or SLC16A7 or SLC16A3 or SLC16A1 or SLC16A4 or SLC16A5
   Evidence: PMID 12739169

349. MAR06002
   acetoacetate [cytosol] + formate [extracellular] ⇌ acetoacetate [extracellular] + formate [cytosol]
   Genes: SLC16A8 or SLC16A6 or SLC16A7 or SLC16A3 or SLC16A1 or SLC16A4 or SLC16A5
   Evidence: PMID 12739169

350. MAR06003
   acetoacetate [cytosol] + propanoate [extracellular] ⇌ acetoacetate [extracellular] + propanoate [cytosol]
   Genes: SLC16A8 or SLC16A6 or SLC16A7 or SLC16A3 or SLC16A1 or SLC16A4 or SLC16A5
   Evidence: PMID 12739169

351. MAR06004
   acetoacetate [extracellular] + L-lactate [cytosol] ⇌ acetoacetate [cytosol] + L-lactate [extracellular]
   Genes: SLC16A8 or SLC16A6 or SLC16A7 or SLC16A3 or SLC16A1 or SLC16A4 or SLC16A5
   Evidence: PMID 12739169

352. MAR06025
   acetoacetate [extracellular] + AKG [cytosol] ⇌ acetoacetate [cytosol] + AKG [extracellular]
   Genes: SLC16A8 or SLC16A6 or SLC16A7 or SLC16A3 or SLC16A1 or SLC16A4 or SLC16A5
   Evidence: PMID 12739169

353. MAR06046
   acetoacetate [cytosol] + butyrate [extracellular] ⇌ acetoacetate [extracellular] + butyrate [cytosol]
   Genes: SLC16A8 or SLC16A6 or SLC16A7 or SLC16A3 or SLC16A1 or SLC16A4 or SLC16A5
   Evidence: PMID 12739169

354. MAR00155
   butyrate [extracellular] ⇌ butyrate [cytosol]
   Genes: SLC27A6 or FABP3 or SLC27A1 or CD36 or SLC27A3 or FABP2 or FABP1 or FABP7 or FABP5 or SLC27A4 or FABP6 or FABP4 or FABP12 or FABP9

355. MAR06019
   butyrate [cytosol] + pyruvate [extracellular] ⇌ butyrate [extracellular] + pyruvate [cytosol]
   Genes: SLC16A8 or SLC16A6 or SLC16A7 or SLC16A3 or SLC16A1 or SLC16A4 or SLC16A5
   Evidence: PMID 12739169

356. MAR06027
   AKG [cytosol] + butyrate [extracellular] ⇌ AKG [extracellular] + butyrate [cytosol]
   Genes: SLC16A8 or SLC16A6 or SLC16A7 or SLC16A3 or SLC16A1 or SLC16A4 or SLC16A5
   Evidence: PMID 12739169

357. MAR06023
   AKG [cytosol] + formate [extracellular] ⇌ AKG [extracellular] + formate [cytosol]
   Genes: SLC16A8 or SLC16A6 or SLC16A7 or SLC16A3 or SLC16A1 or SLC16A4 or SLC16A5
   Evidence: PMID 12739169

358. MAR06024
   AKG [cytosol] + propanoate [extracellular] ⇌ AKG [extracellular] + propanoate [cytosol]
   Genes: SLC16A8 or SLC16A6 or SLC16A7 or SLC16A3 or SLC16A1 or SLC16A4 or SLC16A5
   Evidence: PMID 12739169

359. MAR06026
   AKG [cytosol] + L-lactate [extracellular] ⇌ AKG [extracellular] + L-lactate [cytosol]
   Genes: SLC16A8 or SLC16A6 or SLC16A7 or SLC16A3 or SLC16A1 or SLC16A4 or SLC16A5
   Evidence: PMID 12739169

360. MAR06028
   AKG [cytosol] + retinoate [extracellular] ⇌ AKG [extracellular] + retinoate [cytosol]
   Genes: SLC16A8 or SLC16A6 or SLC16A7 or SLC16A3 or SLC16A1 or SLC16A4 or SLC16A5
   Evidence: PMID 12739169

361. Transport of Kynurenic Acid (MAR09576)
   AKG [cytosol] + 4-hydroxy-2-quinolinecarboxylic acid [extracellular] ⇌ 4-hydroxy-2-quinolinecarboxylic acid [cytosol] + AKG [extracellular]
   Genes: SLC22A8 or SLC22A6

362. Transport of Kynurenic Acid (MAR09589)
   4-hydroxy-2-quinolinecarboxylic acid [extracellular] ⇌ 4-hydroxy-2-quinolinecarboxylic acid [cytosol]

363. Transport of 2-Oxoadipate by Alpha-Ketoglutarate Antiport (MAR09967), EC 3.1.1.4
   2-oxoadipate [cytosol] + AKG [extracellular] ⇌ AKG [cytosol] + 2-oxoadipate [extracellular]

364. MAR09623
   AKG [cytosol] + dehydroepiandrosterone sulfate [extracellular] → AKG [extracellular] + dehydroepiandrosterone sulfate [cytosol]
   Genes: SLC22A7 or SLC22A11

365. Transport of Homovanillate by Oat3 (MAR11223)
   AKG [extracellular] + homovanillate [cytosol] ⇌ AKG [cytosol] + homovanillate [extracellular]
   Genes: SLC22A8
   Evidence: PMID 11967025, 12679720, 21865262

366. MAR09624
   AKG [cytosol] + estrone 3-sulfate [extracellular] → AKG [extracellular] + estrone 3-sulfate [cytosol]
   Genes: SLC22A7 or SLC22A11

367. Transport of 3-Hydroxy-Glutarate, Extracellular, Antiport (MAR11518)
   AKG [extracellular] + 3-Hydroxy-Glutarate [cytosol] ⇌ AKG [cytosol] + 3-Hydroxy-Glutarate [extracellular]
   Genes: SLC22A8

368. MAR08022
   AKG [cytosol] + L-2-aminoadipate [mitochondria] ⇌ AKG [mitochondria] + L-2-aminoadipate [cytosol]
   Genes: SLC25A21

369. MAR04237
   2-oxoadipate [cytosol] + AKG [mitochondria] ⇌ 2-oxoadipate [mitochondria] + AKG [cytosol]
   Genes: SLC25A21
   Evidence: PMID 14598172

370. MAR04851
   AKG [cytosol] + succinate [mitochondria] ⇌ AKG [mitochondria] + succinate [cytosol]
   Genes: SLC25A10
   Evidence: PMID 14598172, 17173541, 18406340, 10585886, 4424886, 4441366, 5099217, 8329439

371. MAR04852
   AKG [cytosol] + malate [mitochondria] ⇌ AKG [mitochondria] + malate [cytosol]
   Genes: SLC25A11
   Evidence: PMID 14598172, 17173541, 18406340, 10585886, 4424886, 4441366, 5099217, 8329439

372. MAR06286
   AKG [mitochondria] + citrate [cytosol] + H+ [cytosol] → AKG [cytosol] + citrate [mitochondria] + H+ [mitochondria]
   Genes: SLC25A1
   Evidence: PMID 14598172

373. MAR06330
   AKG [cytosol] + Pi [mitochondria] → AKG [mitochondria] + Pi [cytosol]
   Genes: SLC25A10
   Evidence: PMID 14598172, 10585886, 4424886, 4441366, 5099217, 8329439

374. MAR06289
   AKG [mitochondria] + H+ [cytosol] + isocitrate [cytosol] → AKG [cytosol] + H+ [mitochondria] + isocitrate [mitochondria]
   Genes: SLC25A1
   Evidence: PMID 14598172

375. MAR00713
   AKG [cytosol] + isocitrate [peroxisome] → AKG [peroxisome] + isocitrate [cytosol]
   Genes: HIF1A
   Evidence: PMID 16919238, 14598172, 18406340, 8132483, 16919238, 17173541

376. MAR07797
   AKG [cytosol] ⇌ AKG [peroxisome]

377. MAR04972
   citrate [cytosol] + isocitrate [mitochondria] ⇌ citrate [mitochondria] + isocitrate [cytosol]
   Genes: SLC25A1
   Evidence: PMID 14598172

378. MAR04964
   citrate [mitochondria] + H+ [mitochondria] + malate [cytosol] → citrate [cytosol] + H+ [cytosol] + malate [mitochondria]
   Genes: SLC25A1
   Evidence: PMID 14598172, 18406340, 8132483, 16919238, 17173541

379. MAR04971
   citrate [mitochondria] + PEP [cytosol] ⇌ citrate [cytosol] + PEP [mitochondria]
   Genes: SLC25A1
   Evidence: PMID 14598172

380. MAR06276
   cis-aconitate [cytosol] + citrate [mitochondria] ⇌ cis-aconitate [mitochondria] + citrate [cytosol]
   Genes: SLC25A1
   Evidence: PMID 14598172

381. MAR06277
   cis-aconitate [cytosol] + isocitrate [mitochondria] ⇌ cis-aconitate [mitochondria] + isocitrate [cytosol]
   Genes: SLC25A1
   Evidence: PMID 14598172

382. MAR06298
   cis-aconitate [mitochondria] + PEP [cytosol] ⇌ cis-aconitate [cytosol] + PEP [mitochondria]
   Genes: SLC25A1
   Evidence: PMID 14598172

383. MAR06293
   AKG [mitochondria] + cis-aconitate [cytosol] + H+ [cytosol] → AKG [cytosol] + cis-aconitate [mitochondria] + H+ [mitochondria]
   Genes: SLC25A1
   Evidence: PMID 14598172

384. Mitochondrial Carrier (Mc) Tcdb:2.A.29.7.2 (MAR02303)
   AKG [cytosol] + isocitrate [mitochondria] ⇌ AKG [mitochondria] + isocitrate [cytosol]
   Genes: SLC25A1
   Evidence: PMID 14598172, 16919238, 17173541, 18406340, 8132483

385. Mitochondrial Carrier (Mc) Tcdb:2.A.29.7.2 (MAR02405)
   AKG [cytosol] + citrate [mitochondria] ⇌ AKG [mitochondria] + citrate [cytosol]
   Genes: SLC25A1
   Evidence: PMID 14598172, 16919238, 17173541, 18406340, 8132483

386. Mitochondrial Carrier (Mc) Tcdb:2.A.29.7.2 (MAR02416)
   AKG [cytosol] + cis-aconitate [mitochondria] ⇌ AKG [mitochondria] + cis-aconitate [cytosol]
   Genes: SLC25A1
   Evidence: PMID 14598172, 16919238, 17173541, 18406340, 8132483

387. MAR06294
   cis-aconitate [cytosol] + H+ [cytosol] + succinate [mitochondria] → cis-aconitate [mitochondria] + H+ [mitochondria] + succinate [cytosol]
   Genes: SLC25A1
   Evidence: PMID 14598172

388. Mitochondrial Carrier (Mc) Tcdb:2.A.29.7.2 (MAR02418)
   cis-aconitate [mitochondria] + succinate [cytosol] ⇌ cis-aconitate [cytosol] + succinate [mitochondria]
   Genes: SLC25A1
   Evidence: PMID 14598172, 16919238, 17173541, 18406340, 8132483

389. MAR06295
   cis-aconitate [cytosol] + H+ [cytosol] + malate [mitochondria] → cis-aconitate [mitochondria] + H+ [mitochondria] + malate [cytosol]
   Genes: SLC25A1
   Evidence: PMID 14598172

390. Mitochondrial Carrier (Mc) Tcdb:2.A.29.7.2 (MAR02420)
   cis-aconitate [mitochondria] + malate [cytosol] ⇌ cis-aconitate [cytosol] + malate [mitochondria]
   Genes: SLC25A1
   Evidence: PMID 14598172, 16919238, 17173541, 18406340, 8132483

391. MAR06296
   cis-aconitate [cytosol] + H+ [cytosol] + oxalate [mitochondria] → cis-aconitate [mitochondria] + H+ [mitochondria] + oxalate [cytosol]
   Genes: SLC25A1
   Evidence: PMID 14598172

392. Mitochondrial Carrier (Mc) Tcdb:2.A.29.7.2 (MAR02422)
   cis-aconitate [mitochondria] + oxalate [cytosol] ⇌ cis-aconitate [cytosol] + oxalate [mitochondria]
   Genes: SLC25A1
   Evidence: PMID 14598172, 16919238, 17173541, 18406340, 8132483

393. Transport of Cis-Aconitate, Extracellular (MAR09928)
   cis-aconitate [cytosol] + 3 Na+ [cytosol] ⇌ 3 Na+ [extracellular] + cis-aconitate [extracellular]

394. MAR06288
   citrate [cytosol] + H+ [cytosol] + oxalate [mitochondria] → citrate [mitochondria] + H+ [mitochondria] + oxalate [cytosol]
   Genes: SLC25A1
   Evidence: PMID 14598172

395. MAR04957
   citrate [mitochondria] → citrate [cytosol]

396. MAR06287
   citrate [cytosol] + H+ [cytosol] + succinate [mitochondria] → citrate [mitochondria] + H+ [mitochondria] + succinate [cytosol]
   Genes: SLC25A1
   Evidence: PMID 14598172

397. Citrate Transport, Mitochondrial (MAR00125), EC 4.2.1.56
   citrate [cytosol] + malate [mitochondria] ⇌ citrate [mitochondria] + malate [cytosol]
   Genes: SLC25A1
   Evidence: PMID 14598172

398. Mitochondrial Carrier (Mc) Tcdb:2.A.29.7.2 (MAR02220)
   citrate [cytosol] + succinate [mitochondria] ⇌ citrate [mitochondria] + succinate [cytosol]
   Genes: SLC25A1
   Evidence: PMID 14598172, 16919238, 17173541, 18406340, 8132483

399. Mitochondrial Carrier (Mc) Tcdb:2.A.29.7.2 (MAR02406)
   citrate [mitochondria] + oxalate [cytosol] ⇌ citrate [cytosol] + oxalate [mitochondria]
   Genes: SLC25A1
   Evidence: PMID 14598172, 16919238, 17173541, 18406340, 8132483

400. MAR06292
   H+ [cytosol] + isocitrate [cytosol] + oxalate [mitochondria] → H+ [mitochondria] + isocitrate [mitochondria] + oxalate [cytosol]
   Genes: SLC25A1
   Evidence: PMID 14598172

401. MAR06297
   isocitrate [mitochondria] + PEP [cytosol] ⇌ isocitrate [cytosol] + PEP [mitochondria]
   Genes: SLC25A1
   Evidence: PMID 14598172

402. MAR06290
   H+ [cytosol] + isocitrate [cytosol] + succinate [mitochondria] → H+ [mitochondria] + isocitrate [mitochondria] + succinate [cytosol]
   Genes: SLC25A1
   Evidence: PMID 14598172

403. Mitochondrial Carrier (Mc) Tcdb:2.A.29.7.2 (MAR02216)
   isocitrate [mitochondria] + malate [cytosol] ⇌ isocitrate [cytosol] + malate [mitochondria]
   Genes: SLC25A1
   Evidence: PMID 14598172, 16919238, 17173541, 18406340, 8132483

404. MAR06291
   H+ [cytosol] + isocitrate [cytosol] + malate [mitochondria] → H+ [mitochondria] + isocitrate [mitochondria] + malate [cytosol]
   Genes: SLC25A1
   Evidence: PMID 14598172

405. Mitochondrial Carrier (Mc) Tcdb:2.A.29.7.2 (MAR02413)
   isocitrate [mitochondria] + succinate [cytosol] ⇌ isocitrate [cytosol] + succinate [mitochondria]
   Genes: SLC25A1
   Evidence: PMID 14598172, 16919238, 17173541, 18406340, 8132483

406. MAR06986
   isocitrate [cytosol] ⇌ isocitrate [peroxisome]

407. Mitochondrial Carrier (Mc) Tcdb:2.A.29.7.2 (MAR02414)
   isocitrate [mitochondria] + oxalate [cytosol] ⇌ isocitrate [cytosol] + oxalate [mitochondria]
   Genes: SLC25A1
   Evidence: PMID 14598172, 16919238, 17173541, 18406340, 8132483

408. Transport of Isocitrate (MAR09831)
   isocitrate [extracellular] ⇌ isocitrate [cytosol]

409. MAR04854
   fumarate [cytosol] + succinate [mitochondria] ⇌ fumarate [mitochondria] + succinate [cytosol]
   Genes: SLC25A10
   Evidence: PMID 14598172, 17173541, 18406340, 10585886, 4424886, 4441366, 5099217, 8329439

410. MAR04855
   fumarate [cytosol] + malate [mitochondria] ⇌ fumarate [mitochondria] + malate [cytosol]
   Genes: SLC25A11
   Evidence: PMID 14598172, 17173541, 18406340, 10585886, 4424886, 4441366, 5099217, 8329439

411. MAR06521
   fumarate [cytosol] + thiosulfate [mitochondria] ⇌ fumarate [mitochondria] + thiosulfate [cytosol]
   Genes: SLC25A10

412. MAR08741
   fumarate [cytosol] + sulfite [mitochondria] ⇌ fumarate [mitochondria] + sulfite [cytosol]
   Genes: SLC25A10

413. MAR08742
   fumarate [cytosol] + sulfate [mitochondria] ⇌ fumarate [mitochondria] + sulfate [cytosol]
   Genes: SLC25A10

414. MAR01913
   2 ATP [cytosol] + 2 H2O [cytosol] + sulfate [cytosol] → 2 ADP [cytosol] + 2 H+ [cytosol] + 2 Pi [cytosol] + sulfate [extracellular]
   Evidence: PMID 15297262

415. MAR01914
   HCO3- [cytosol] + sulfate [extracellular] → HCO3- [extracellular] + sulfate [cytosol]
   Genes: SLC26A3 or SLC26A8 or SLC26A1 or SLC26A7 or SLC26A2 or SLC26A9 or SLC26A11
   Evidence: PMID 12759755

416. Transport of Deoxycholate, Antiport with Bicarbonate (MAR10015)
   3alpha,12alpha-dihydroxy-5beta-cholanate [cytosol] + HCO3- [extracellular] ⇌ HCO3- [cytosol] + 3alpha,12alpha-dihydroxy-5beta-cholanate [extracellular]
   Evidence: PMID 9334206

417. MAR04946
   2 HCO3- [cytosol] + sulfate [extracellular] → 2 HCO3- [extracellular] + sulfate [cytosol]
   Genes: SLC26A3 or SLC26A8 or SLC26A1 or SLC26A7 or SLC26A2 or SLC26A9 or SLC26A11
   Evidence: PMID 12759755

418. Transport of Taurodeoxycholate, Antiport with Bicarbonate (MAR10021)
   HCO3- [extracellular] + taurodeoxycholate [cytosol] ⇌ HCO3- [cytosol] + taurodeoxycholate [extracellular]
   Evidence: PMID 9334206

419. MAR05432
   HCO3- [cytosol] + Na+ [cytosol] → HCO3- [extracellular] + Na+ [extracellular]
   Genes: SLC4A7

420. Transport of 5Beta-Cholestane-3Alpha, 7Alpha, 12Alpha, 24S, 25-Pentol, Atiport with Bicarbonate (MAR10156)
   HCO3- [extracellular] + 5beta-cholestane-3alpha,7alpha,12alpha,24s,25-pentol [cytosol] ⇌ HCO3- [cytosol] + 5beta-cholestane-3alpha,7alpha,12alpha,24s,25-pentol [extracellular]
   Evidence: PMID 9334206

421. MAR05448
   HCO3- [cytosol] + 2 Na+ [cytosol] → HCO3- [extracellular] + 2 Na+ [extracellular]
   Genes: SLC4A4 or SLC4A5
   Evidence: PMID 14722772

422. Malonate Transport, Antiport with Bicarbonate (MAR10362)
   HCO3- [extracellular] + malonate [cytosol] ⇌ HCO3- [cytosol] + malonate [extracellular]
   Evidence: PMID 3627105

423. MAR06096
   HCO3- [cytosol] + thyroxine [extracellular] → HCO3- [extracellular] + thyroxine [cytosol]
   Genes: SLCO1A2 or SLCO4A1 or SLCO1B1 or SLCO1C1

424. 12-Dehydrocholic acid transport via bicarbonate countertransport (MAR12143)
   HCO3- [cytosol] + 12-Dehydrocholic acid; 12-Oxodeoxycholic acid; 12oxo-3alpha,7alpha-Dihydroxy-5beta-cholan-24-oic acid [extracellular] ⇌ HCO3- [extracellular] + 12-Dehydrocholic acid; 12-Oxodeoxycholic acid; 12oxo-3alpha,7alpha-Dihydroxy-5beta-cholan-24-oic acid [cytosol]
   Genes: SLCO1B3 or SLCO1B1 or SLC51A or SLC51B
   Evidence: PMID 25210150, 26579438

425. 12-Dehydrocholic acid ABC bile acid transporter (MAR12142)
   ATP [cytosol] + H2O [cytosol] + 12-Dehydrocholic acid; 12-Oxodeoxycholic acid; 12oxo-3alpha,7alpha-Dihydroxy-5beta-cholan-24-oic acid [cytosol] → ADP [cytosol] + H+ [cytosol] + Pi [cytosol] + 12-Dehydrocholic acid; 12-Oxodeoxycholic acid; 12oxo-3alpha,7alpha-Dihydroxy-5beta-cholan-24-oic acid [extracellular]
   Genes: ABCC2 or ABCB11 or ABCC3 or ABCC4
   Evidence: PMID 25210150, 26579438, 23506869

426. 12-Dehydrocholic acid transport via sodium cotransport (MAR12144)
   2 Na+ [extracellular] + 12-Dehydrocholic acid; 12-Oxodeoxycholic acid; 12oxo-3alpha,7alpha-Dihydroxy-5beta-cholan-24-oic acid [extracellular] → 2 Na+ [cytosol] + 12-Dehydrocholic acid; 12-Oxodeoxycholic acid; 12oxo-3alpha,7alpha-Dihydroxy-5beta-cholan-24-oic acid [cytosol]
   Genes: SLC10A1 or SLC10A2
   Evidence: PMID 25210150, 26579438

427. 3-Dehydrochenodeoxycholic acid transport via bicarbonate countertransport (MAR12148)
   HCO3- [cytosol] + 3-Dehydrochenodeoxychollyc acid; 7oxo-3alpha-hydroxy-5beta-cholan-24-oic acid [extracellular] ⇌ HCO3- [extracellular] + 3-Dehydrochenodeoxychollyc acid; 7oxo-3alpha-hydroxy-5beta-cholan-24-oic acid [cytosol]
   Genes: SLCO1B3 or SLCO1B1 or SLC51A or SLC51B
   Evidence: PMID 25210150, 26579438

428. 3-Dehydrocholic acid  transport via bicarbonate countertransport (MAR12151)
   HCO3- [cytosol] + 3-Dehydrocholic acid; 3oxo-7alpha,12alpha-Dihydroxy-5beta-cholan-24-oic acid [extracellular] ⇌ HCO3- [extracellular] + 3-Dehydrocholic acid; 3oxo-7alpha,12alpha-Dihydroxy-5beta-cholan-24-oic acid [cytosol]
   Genes: SLCO1B3 or SLCO1B1 or SLC51A or SLC51B
   Evidence: PMID 25210150, 26579438

429. 3-dehydro-deoxycholic acid transport via bicarbonate countertransport (MAR12155)
   HCO3- [cytosol] + 3-dehydro-Deoxycholate [extracellular] ⇌ HCO3- [extracellular] + 3-dehydro-Deoxycholate [cytosol]
   Genes: SLCO1B3 or SLCO1B1 or SLC51A or SLC51B
   Evidence: PMID 25210150, 26579438

430. 3-dehydro-lithocholic acid transport via bicarbonate countertransport (MAR12159)
   HCO3- [cytosol] + 3-dehydro-Lithocholate [extracellular] ⇌ HCO3- [extracellular] + 3-dehydro-Lithocholate [cytosol]
   Genes: SLCO1B3 or SLCO1B1 or SLC51A or SLC51B
   Evidence: PMID 25210150, 26579438

431. 7-Dehydrochenodeoxycholic acid transport via bicarbonate countertransport (MAR12162)
   HCO3- [cytosol] + 7-Dehydrochenodeoxycholic acid; 7oxo-3alpha-hydroxy-5beta-cholan-24-oic acid [extracellular] ⇌ HCO3- [extracellular] + 7-Dehydrochenodeoxycholic acid; 7oxo-3alpha-hydroxy-5beta-cholan-24-oic acid [cytosol]
   Genes: SLCO1B3 or SLCO1B1 or SLC51A or SLC51B
   Evidence: PMID 25210150, 26579438

432. 7-Dehydrocholic acid transport via bicarbonate countertransport (MAR12165)
   HCO3- [cytosol] + 7-Dehydrocholic acid; 7-Oxodeoxycholic acid; 7oxo-3alpha,12alpha-Dihydroxy-5beta-cholan-24-oic acid [extracellular] ⇌ HCO3- [extracellular] + 7-Dehydrocholic acid; 7-Oxodeoxycholic acid; 7oxo-3alpha,12alpha-Dihydroxy-5beta-cholan-24-oic acid [cytosol]
   Genes: SLCO1B3 or SLCO1B1 or SLC51A or SLC51B
   Evidence: PMID 25210150, 26579438

433. Cholic acid 3-sulfate transport via bicarbonate countertransport (MAR12172)
   HCO3- [cytosol] + Cholic acid 3-sulfate [extracellular] ⇌ HCO3- [extracellular] + Cholic acid 3-sulfate [cytosol]
   Genes: SLCO1B3 or SLCO1B1
   Evidence: PMID 19131563

434. Chenodeoxycholic acid 3-sulfate transport via bicarbonate countertransport (MAR12182)
   HCO3- [cytosol] + sulfochenodeoxycholate [extracellular] ⇌ HCO3- [extracellular] + sulfochenodeoxycholate [cytosol]
   Genes: SLCO1B3 or SLCO1B1
   Evidence: PMID 19131563

435. Coprostanol transport via bicarbonate countertransport (MAR12185)
   HCO3- [cytosol] + Coprostanol [extracellular] ⇌ HCO3- [extracellular] + Coprostanol [cytosol]
   Genes: SLCO1B3 or SLCO1B1 or SLC51A or SLC51B
   Evidence: PMID 25210150, 26579438

436. Deoxycholic acid 3-sulfate transport via bicarbonate countertransport (MAR12196)
   HCO3- [cytosol] + Deoxycholic acid 3-sulfate [extracellular] ⇌ HCO3- [extracellular] + Deoxycholic acid 3-sulfate [cytosol]
   Genes: SLCO1B3 or SLCO1B1
   Evidence: PMID 19131563

437. Glycocholic acid 3-sulfate transport via bicarbonate countertransport (MAR12235)
   HCO3- [cytosol] + Glycocholic acid 3-sulfate [extracellular] ⇌ HCO3- [extracellular] + Glycocholic acid 3-sulfate [cytosol]
   Genes: SLCO1B3 or SLCO1B1
   Evidence: PMID 19131563

438. Glycochenodeoxycholic acid 3-sulfate via bicarbonate countertransport (MAR12238)
   HCO3- [cytosol] + Glycochenodeoxycholic acid 3-sulfate [extracellular] ⇌ HCO3- [extracellular] + Glycochenodeoxycholic acid 3-sulfate [cytosol]
   Genes: SLCO1B3 or SLCO1B1
   Evidence: PMID 19131563

439. Glycodeoxycholic acid 3-sulfate via bicarbonate countertransport (MAR12241)
   HCO3- [cytosol] + Glycodeoxycholic acid 3-sulfate [extracellular] ⇌ HCO3- [extracellular] + Glycodeoxycholic acid 3-sulfate [cytosol]
   Genes: SLCO1B3 or SLCO1B1
   Evidence: PMID 19131563

440. Glycoursodeoxycholic acid 3-sulfate via bicarbonate countertransport (MAR12244)
   HCO3- [cytosol] + Glycoursodeoxycholic acid 3-sulfate [extracellular] ⇌ HCO3- [extracellular] + Glycoursodeoxycholic acid 3-sulfate [cytosol]
   Genes: SLCO1B3 or SLCO1B1
   Evidence: PMID 19131563

441. hyocholic acid transport via bicarbonate countertransport (MAR12263)
   HCO3- [cytosol] + Hyocholic acid; gamma-Muricholate [extracellular] ⇌ HCO3- [extracellular] + Hyocholic acid; gamma-Muricholate [cytosol]
   Genes: SLCO1B3 or SLCO1B1 or SLC51A or SLC51B
   Evidence: PMID 25210150, 26579438

442. Isochenodeoxycholic acid transport via bicarbonate countertransport (MAR12267)
   HCO3- [cytosol] + Isochenodeoxycholic acid; 3beta,7alpha-Dihydroxy-5beta-cholanic acid [extracellular] ⇌ HCO3- [extracellular] + Isochenodeoxycholic acid; 3beta,7alpha-Dihydroxy-5beta-cholanic acid [cytosol]
   Genes: SLCO1B3 or SLCO1B1 or SLC51A or SLC51B
   Evidence: PMID 25210150, 26579438

443. Isocholic acid transport via bicarbonate countertransport (MAR12270)
   HCO3- [cytosol] + Isochenodeoxycholic acid; 3beta,7alpha,12alpha-Trihydroxy-5beta-cholanic acid [extracellular] ⇌ HCO3- [extracellular] + Isochenodeoxycholic acid; 3beta,7alpha,12alpha-Trihydroxy-5beta-cholanic acid [cytosol]
   Genes: SLCO1B3 or SLCO1B1 or SLC51A or SLC51B
   Evidence: PMID 25210150, 26579438

444. Lithocholic acid 3-sulfate transport via bicarbonate countertransport (MAR12281)
   HCO3- [cytosol] + Lithocholic acid 3-sulfate [extracellular] ⇌ HCO3- [extracellular] + Lithocholic acid 3-sulfate [cytosol]
   Genes: SLCO1B3 or SLCO1B1
   Evidence: PMID 19131563

445. Taurocholic acid 3-sulfate transport via bicarbonate countertransport (MAR12285)
   HCO3- [cytosol] + Taurocholic acid 3-sulfate [extracellular] ⇌ HCO3- [extracellular] + Taurocholic acid 3-sulfate [cytosol]
   Genes: SLCO1B3 or SLCO1B1
   Evidence: PMID 19131563

446. Taurochenodeoxycholic acid 3-sulfate transport via bicarbonate countertransport (MAR12288)
   HCO3- [cytosol] + Taurochenodeoxycholic acid 3-sulfate [extracellular] ⇌ HCO3- [extracellular] + Taurochenodeoxycholic acid 3-sulfate [cytosol]
   Genes: SLCO1B3 or SLCO1B1
   Evidence: PMID 19131563

447. Taurodeoxycholic acid 3-sulfate transport via bicarbonate countertransport (MAR12292)
   HCO3- [cytosol] + Taurodeoxycholic acid 3-sulfate [extracellular] ⇌ HCO3- [extracellular] + Taurodeoxycholic acid 3-sulfate [cytosol]
   Genes: SLCO1B3 or SLCO1B1
   Evidence: PMID 19131563

448. taurohyocholic acid transport via bicarbonate countertransport (MAR12295)
   HCO3- [cytosol] + Taurohyocholic acid; N-(3alpha,6alpha,7alpha-Trihydroxy-5beta-cholan-24-oyl)taurine [extracellular] ⇌ HCO3- [extracellular] + Taurohyocholic acid; N-(3alpha,6alpha,7alpha-Trihydroxy-5beta-cholan-24-oyl)taurine [cytosol]
   Genes: SLCO1B3 or SLCO1B1 or SLC51A or SLC51B
   Evidence: PMID 25210150, 26579438

449. Tauroursodeoxycholic acid 3-sulfate transport via bicarbonate countertransport (MAR12298)
   HCO3- [cytosol] + Tauroursodeoxycholic acid 3-sulfate [extracellular] ⇌ HCO3- [extracellular] + Tauroursodeoxycholic acid 3-sulfate [cytosol]
   Genes: SLCO1B3 or SLCO1B1
   Evidence: PMID 19131563

450. Ursocholic acid transport via bicarbonate countertransport (MAR12301)
   HCO3- [cytosol] + Ursocholic acid; 3alpha,7beta,12alpha-Trihydroxy-5beta-cholan-24-oic acid; 3alpha,7beta,12alpha-Trihydroxy-5beta-cholanic acid; 7beta-Hydroxyisocholic acid; 7-Epicholic acid [extracellular] ⇌ HCO3- [extracellular] + Ursocholic acid; 3alpha,7beta,12alpha-Trihydroxy-5beta-cholan-24-oic acid; 3alpha,7beta,12alpha-Trihydroxy-5beta-cholanic acid; 7beta-Hydroxyisocholic acid; 7-Epicholic acid [cytosol]
   Genes: SLCO1B3 or SLCO1B1 or SLC51A or SLC51B
   Evidence: PMID 25210150, 26579438

451. Ursodeoxycholic acid 3-sulfate transport via bicarbonate countertransport (MAR12304)
   HCO3- [cytosol] + Ursodeoxycholic acid 3-sulfate [extracellular] ⇌ HCO3- [extracellular] + Ursodeoxycholic acid 3-sulfate [cytosol]
   Genes: SLCO1B3 or SLCO1B1
   Evidence: PMID 19131563

452. Ursodeoxycholic acid transport via bicarbonate countertransport (MAR12306)
   HCO3- [cytosol] + ursodeoxycholate [extracellular] ⇌ HCO3- [extracellular] + ursodeoxycholate [cytosol]
   Genes: SLCO1B3 or SLCO1B1 or SLC51A or SLC51B
   Evidence: PMID 25210150, 26579438

453. Transport of Bile Acid, Ursodeoxycholate, Active Transport (MAR10453)
   ATP [cytosol] + H2O [cytosol] + ursodeoxycholate [cytosol] → ADP [cytosol] + H+ [cytosol] + Pi [cytosol] + ursodeoxycholate [extracellular]
   Genes: ABCC2 or ABCB11 or ABCC3 or ABCC4
   Evidence: PMID 19498215

454. Ursodeoxycholic acid transport via sodium cotransport (MAR12307)
   2 Na+ [extracellular] + ursodeoxycholate [extracellular] → 2 Na+ [cytosol] + ursodeoxycholate [cytosol]
   Genes: SLC10A1 or SLC10A2
   Evidence: PMID 25210150, 26579438

455. Ursodeoxycholic acid 3-sulfate ABC bile acid transporter (MAR12303)
   ATP [cytosol] + H2O [cytosol] + Ursodeoxycholic acid 3-sulfate [cytosol] → ADP [cytosol] + H+ [cytosol] + Pi [cytosol] + Ursodeoxycholic acid 3-sulfate [extracellular]
   Genes: ABCC2 or ABCC3 or ABCG2 or ABCC4
   Evidence: PMID 19131563, 25210150

456. Ursocholic acid ABC bile acid transporter (MAR12300)
   ATP [cytosol] + H2O [cytosol] + Ursocholic acid; 3alpha,7beta,12alpha-Trihydroxy-5beta-cholan-24-oic acid; 3alpha,7beta,12alpha-Trihydroxy-5beta-cholanic acid; 7beta-Hydroxyisocholic acid; 7-Epicholic acid [cytosol] → ADP [cytosol] + H+ [cytosol] + Pi [cytosol] + Ursocholic acid; 3alpha,7beta,12alpha-Trihydroxy-5beta-cholan-24-oic acid; 3alpha,7beta,12alpha-Trihydroxy-5beta-cholanic acid; 7beta-Hydroxyisocholic acid; 7-Epicholic acid [extracellular]
   Genes: ABCC2 or ABCB11 or ABCC3 or ABCC4
   Evidence: PMID 25210150, 26579438, 23506869

457. Ursocholic acid transport via sodium cotransport (MAR12302)
   2 Na+ [extracellular] + Ursocholic acid; 3alpha,7beta,12alpha-Trihydroxy-5beta-cholan-24-oic acid; 3alpha,7beta,12alpha-Trihydroxy-5beta-cholanic acid; 7beta-Hydroxyisocholic acid; 7-Epicholic acid [extracellular] → 2 Na+ [cytosol] + Ursocholic acid; 3alpha,7beta,12alpha-Trihydroxy-5beta-cholan-24-oic acid; 3alpha,7beta,12alpha-Trihydroxy-5beta-cholanic acid; 7beta-Hydroxyisocholic acid; 7-Epicholic acid [cytosol]
   Genes: SLC10A1 or SLC10A2
   Evidence: PMID 25210150, 26579438

458. Tauroursodeoxycholic acid 3-sulfate ABC bile acid transporter (MAR12297)
   ATP [cytosol] + H2O [cytosol] + Tauroursodeoxycholic acid 3-sulfate [cytosol] → ADP [cytosol] + H+ [cytosol] + Pi [cytosol] + Tauroursodeoxycholic acid 3-sulfate [extracellular]
   Genes: ABCC2 or ABCC3 or ABCG2 or ABCC4
   Evidence: PMID 19131563, 25210150

459. taurohyocholic acid ABC bile acid transporter (MAR12294)
   ATP [cytosol] + H2O [cytosol] + Taurohyocholic acid; N-(3alpha,6alpha,7alpha-Trihydroxy-5beta-cholan-24-oyl)taurine [cytosol] → ADP [cytosol] + H+ [cytosol] + Pi [cytosol] + Taurohyocholic acid; N-(3alpha,6alpha,7alpha-Trihydroxy-5beta-cholan-24-oyl)taurine [extracellular]
   Genes: ABCC2 or ABCB11 or ABCC3
   Evidence: PMID 25210150, 26579438

460. taurohyocholic acid transport via sodium cotransport (MAR12296)
   2 Na+ [extracellular] + Taurohyocholic acid; N-(3alpha,6alpha,7alpha-Trihydroxy-5beta-cholan-24-oyl)taurine [extracellular] → 2 Na+ [cytosol] + Taurohyocholic acid; N-(3alpha,6alpha,7alpha-Trihydroxy-5beta-cholan-24-oyl)taurine [cytosol]
   Genes: SLC10A1 or SLC10A2
   Evidence: PMID 25210150, 26579438